A KEGG organism pathway
Organism: Chlamydia trachomatis Ia/SotonIa3 (Prokaryotes > Bacteria > Chlamydiota > Chlamydia)
Genes are placed on KEGG's reference pathway by orthology. The organism may not use every step.

Interactions and regulation (reference wiring, genes placed by orthology)
* Key: -> activation, -| inhibition, => induced expression, =| repressed expression, --- binding, -+- dissociation, ..> indirect effect, -/- lost interaction, ... state change.
* L-Arginine is linked to SOTONIA3_00401 [artJ] (relation type not given)
* Lipoprotein is linked to the complex of SOTONIA3_00156 [lolD] + SOTONIA3_00155 [lolC_E_F] (relation type not given)
* L-Arginine/L-Lysine/L-Histidine is linked to the complex of SOTONIA3_00131 [artQ] + SOTONIA3_00132 [artR] (relation type not given)
* Lipopolysaccharide is linked to the complex of SOTONIA3_00695 [lptB] + SOTONIA3_00898 [lptG] + SOTONIA3_00899 [lptF] (relation type not given)
* Oligopeptide is linked to the complex of SOTONIA3_00208 [oppF] + SOTONIA3_00209 [oppD] + SOTONIA3_00207 [oppC] + SOTONIA3_00206 [oppB] + SOTONIA3_00205 [oppA] (relation type not given)
* Zinc cation is linked to the complex of SOTONIA3_00438 [znuC] + SOTONIA3_00439 [znuB] + SOTONIA3_00437 [znuA] (relation type not given)
* Zinc cation/Manganese/Fe2+ is linked to the complex of SOTONIA3_00071 [troB] + SOTONIA3_00073 [troD] + SOTONIA3_00072 [troC] + SOTONIA3_00070 [troA] (relation type not given)
* Biotin is linked to SOTONIA3_00378 [bioY] (relation type not given)
* Biotin is linked to SOTONIA3_00378 [bioY] (relation type not given)

Genes
* SOTONIA3_00401: putative ABC transporter arginine-biding protein [K09996]
* SOTONIA3_00131: amino acid ABC transporter permease [K17077]
* SOTONIA3_00132: putative amino-acid ABC transporter ATP-binding protein YecC [K23060; EC 7.4.2.1]
* SOTONIA3_00205: oligopeptide ABC transporter substrate-binding protein OppA [K15580]
* SOTONIA3_00206: oligopeptide transporter permease [K15581]
* SOTONIA3_00207: oligopeptide ABC transporter permease OppC [K15582]
* SOTONIA3_00209: dipeptide transporter ATP-binding subunit [K15583]
* SOTONIA3_00208: oligopeptide transporter ATP-binding component [K10823]
* SOTONIA3_00437: high-affinity zinc transporter periplasmic component [K09815]
* SOTONIA3_00439: high-affinity zinc transporter membrane component [K09816]
* SOTONIA3_00438: hemin importer ATP-binding subunit [K09817; EC 7.2.2.20]
* SOTONIA3_00070: high-affinity zinc transporter periplasmic component [K11707]
* SOTONIA3_00072: high-affinity zinc transporter membrane component [K11708]
* SOTONIA3_00073: anchored repeat-type ABC transporter, permease subunit [K11709]
* SOTONIA3_00071: manganese/iron transporter ATP-binding protein [K11710; EC 7.2.2.5]
* SOTONIA3_00378: BioY family protein [K03523]
* SOTONIA3_00155: outer membrane-specific lipoprotein transporter subunit LolE [K09808]
* SOTONIA3_00156: lipoprotein transporter ATP-binding subunit [K09810; EC 7.6.2.-]
* SOTONIA3_00899: putative permeases [K07091]
* SOTONIA3_00898: putative permeases [K11720]
* SOTONIA3_00695: lipopolysaccharide ABC transporter ATP-binding protein [K06861; EC 7.5.2.5]

Name of this pathway: ABC transporters - Chlamydia trachomatis Ia/SotonIa3
KEGG pathway ctrj02010
Class: Environmental Information Processing > Membrane transport
